Xylene degradation in Actinoplanes sp. (strain ATCC 31044 / CBS 674.73 / SE50/110)
Subsystem of Path2Models BMID000000142393, a genome-scale metabolic model of Actinoplanes sp. (strain ATCC 31044 / CBS 674.73 / SE50/110). It holds 2 reactions and 2 genes.
The model assigns no subsystems; reactions are grouped by the KEGG pathway of their KEGG reaction, so a group may be only a fragment of its pathway. Arrows are two-way because the pipeline did not curate directions.

1. R05247 (MNXR15981_i), EC 1.13.11.-, 1.14.12.-
   H(+) + NADH(2-) + dioxygen + p-cumate ⇌ cis-5,6-dihydroxy-4-isopropylcyclohexa-1,3-dienecarboxylate + NAD(+)  (intracellular)
   Genes: ACPL_1873

2. 2-Hydroxy-5-methyl-cis,cis-muconate 2-Oxo-5-methyl-cis-muconate isomerase (MNXR30526_i), EC 5.3.2.-
   2-Hydroxy-5-methyl-cis,cis-muconate ⇌ 5-methyl-2-oxo-3-hexene-1,6-dioate  (intracellular)
   Genes: ACPL_4254

Genes: ACPL_1873, ACPL_4254